bin18_SPAdes_re-assembly_contigs.fa_assembly.RAST.mdl (vicru93/Community-scale-metabolic-modelling-in-AD): Riboflavin metabolism
Organism: an organism or community that the file does not name
9 reactions and 8 genes.
The model file names no subsystems; reactions are grouped by the subsystem or pathway that their identifiers have in BiGG, VMH, KEGG or MetaCyc, so a group may be only a fragment of its pathway.

1. D-ribulose 5-phosphate formate-lyase (L-3,4-dihydroxybutan-2-one 4-phosphate-forming) (rxn05040_c0), EC 4.1.99.12
   D-Ribulose5-phosphate → Formate + H+ + 3-4-dihydroxy-2-butanone4-phosphate  (cytosol)
   Genes: bin18_SPAdes_re-assembly_contigs.fa_assembly.RAST.CDS.844 and bin18_SPAdes_re-assembly_contigs.fa_assembly.RAST.CDS.1980
   Rhea 18458, 18460; KEGG R07281; MetaNetX MNXR97178

2. 5-amino-6-(D-ribitylamino)uracil butanedionetransferase (rxn03080_c0), EC 2.5.1.78
   4--1-D-Ribitylamino-5-aminouracil + 3-4-dihydroxy-2-butanone4-phosphate → 2 H2O + Phosphate + H+ + 6-7-Dimethyl-8--1-D-ribityllumazine  (cytosol)
   Genes: bin18_SPAdes_re-assembly_contigs.fa_assembly.RAST.CDS.845_mRNA and bin18_SPAdes_re-assembly_contigs.fa_assembly.RAST.CDS.845
   Rhea 26155; KEGG R04457; MetaNetX MNXR97501

3. 6,7-Dimethyl-8-(1-D-ribityl)lumazine:6,7-dimethyl-8-(1-D-ribityl)lumazine 2,3-butanediyltransferase (rxn00048_c0), EC 2.5.1.9
   H+ + 2 6-7-Dimethyl-8--1-D-ribityllumazine → Riboflavin + 4--1-D-Ribitylamino-5-aminouracil  (cytosol)
   Genes: bin18_SPAdes_re-assembly_contigs.fa_assembly.RAST.CDS.849_mRNA and bin18_SPAdes_re-assembly_contigs.fa_assembly.RAST.CDS.849
   Rhea 20775, 20773; KEGG R00066; MetaNetX MNXR103430

4. ATP:riboflavin 5'-phosphotransferase (rxn00392_c0), EC 2.7.1.26
   ATP + Riboflavin ⇌ ADP + FMN + H+  (cytosol)
   Genes: bin18_SPAdes_re-assembly_contigs.fa_assembly.RAST.CDS.1869
   Rhea 14360, 14358; KEGG R00549; MetaNetX MNXR103429

5. ATP:FMN adenylyltransferase (rxn00122_c0), EC 2.7.7.2
   ATP + FMN → PPi + FAD  (cytosol)
   Genes: bin18_SPAdes_re-assembly_contigs.fa_assembly.RAST.CDS.1869
   Rhea 17240, 17238; KEGG R00161; MetaNetX MNXR95501

6. GTP 7,8-8,9-dihydrolase (diphosphate-forming) (rxn00300_c0), EC 3.5.4.25
   3 H2O + GTP → PPi + Formate + 3 H+ + 2,5-Diamino-6-(5'-phosphoribosylamino)-4-pyrimidineone  (cytosol)
   Genes: bin18_SPAdes_re-assembly_contigs.fa_assembly.RAST.CDS.844 and bin18_SPAdes_re-assembly_contigs.fa_assembly.RAST.CDS.1980
   Rhea 23707, 23705; KEGG R00425; MetaNetX MNXR100455, MNXR141834

7. 2,5-Diamino-6-hydroxy-4-(5-phosphoribosylamino)-pyrimidine 2-aminohydrolase (rxn02475_c0), EC 3.5.4.26
   H2O + H+ + 2,5-Diamino-6-(5'-phosphoribosylamino)-4-pyrimidineone → NH3 + 5-Amino-6--5-phosphoribosylaminouracil  (cytosol)
   Genes: bin18_SPAdes_re-assembly_contigs.fa_assembly.RAST.CDS.848
   Rhea 21871, 21869; KEGG R03459; MetaNetX MNXR97435, MNXR141996

8. 5-amino-6-(5-phosphoribitylamino)uracil:NADP+ 1'-oxidoreductase (rxn02474_c0), EC 1.1.1.193
   NADP + 5-Amino-6--5-phosphoribitylaminouracil ⇌ NADPH + H+ + 5-Amino-6--5-phosphoribosylaminouracil  (cytosol)
   Genes: bin18_SPAdes_re-assembly_contigs.fa_assembly.RAST.CDS.848
   Rhea 17847, 17848; KEGG R03458; MetaNetX MNXR95898

9. 2,5-diamino-6-ribitylamino-4(3H)-pyrimidinone 5'-phosphate deaminase (rxn10506_c0), EC 3.5.4.-
   H2O + H+ + 2,5-diamino-6-ribitylamino-4(3H)-pyrimidinone 5'-phosphate → NH3 + 5-Amino-6--5-phosphoribitylaminouracil  (cytosol)
   Genes: bin18_SPAdes_re-assembly_contigs.fa_assembly.RAST.CDS.848
   KEGG R09377; MetaNetX MNXR142381, MNXR112805